Escherichia coli K12 SEED model (ModelSEED/ProjectNotebooks): Reactions with no subsystem
Organism: Escherichia coli K-12
133 reactions and 115 genes.

1. D-Amino acid dehydrogenase (rxn08291), EC 1.4.99.1
   H2O + FAD + D-Alanine → NH3 + Pyruvate + FADH2  (cytosol)
   Genes: peg.1175

2. Arbutin 6-phosphate glucohydrolase (rxn08025), EC 3.2.1.86
   H2O + Arbutin-6P → D-glucose-6-phosphate + Quinol  (cytosol)
   Genes: peg.2853

3. D-Glucose-6-phosphate ketol-isomerase (rxn00558), EC 5.3.1.9
   D-glucose-6-phosphate ⇌ D-fructose-6-phosphate  (cytosol)
   Genes: peg.3934

4. D-Mannose-6-phosphate ketol-isomerase (rxn00559), EC 5.3.1.8
   D-mannose-6-phosphate ⇌ D-fructose-6-phosphate  (cytosol)
   Genes: peg.1599

5. D-Mannitol-1-phosphate:NAD+ 5-oxidoreductase (rxn00546), EC 1.1.1.17
   NAD + D-mannitol-1-phosphate ⇌ NADH + H+ + D-fructose-6-phosphate  (cytosol)
   Genes: peg.3535

6. fructose 6-phosphate aldolase (rxn08429)
   D-fructose-6-phosphate ⇌ Glyceraldehyde3-phosphate + Glycerone  (cytosol)
   Genes: (peg.811) or (peg.3865)

7. fatty acid oxidation (Butanoyl-CoA ) (rxn10074)
   H2O + NAD + FAD + Butyryl-CoA → NADH + H+ + Acetoacetyl-CoA + FADH2  (cytosol)
   Genes: (peg.216) or (peg.3772)

8. Glycolate oxidase (rxn08655)
   Glycolate + Ubiquinone-8 → Glyoxalate + Ubiquinol-8  (cytosol)
   Genes: (peg.2928) or (peg.2929)

9. Lactose galactohydrolase (rxn00816), EC 3.2.1.108
   H2O + LACT → D-Glucose + Galactose  (cytosol)
   Genes: (peg.341) or (peg.2106)

10. xylose isomerase (rxn00223), EC 5.3.1.5
   D-Fructose → D-Glucose  (cytosol)
   Genes: peg.3499

11. 2,5-diketo-D-gluconate reductase (rxn08345), EC 1.1.1.-, 1.1.1.274
   NADPH + H+ + 2,5-diketo-D-gluconate → NADP + 2-Dehydro-L-gulonate  (cytosol)
   Genes: (peg.202) or (peg.2960)

12. 2-dehydro-L-gulonate reductase (NADH) (rxn07969), EC 1.1.1.-
   NADH + H+ + 2-Dehydro-L-gulonate → NAD + L-Idonate  (cytosol)
   Genes: unknown gene

13. 2-dehydro-L-gulonate reductase (NADPH) (rxn07970), EC 1.1.1.-, 1.1.1.215
   NADPH + H+ + 2-Dehydro-L-gulonate → NADP + L-Idonate  (cytosol)
   Genes: unknown gene

14. 2-dehydro-D-gluconate reductase (NADH) (rxn07967)
   NADH + H+ + 2-Dehydro-D-gluconate → NAD + GLCN  (cytosol)
   Genes: unknown gene

15. 2,5-diketo-D-gluconate reductase (NADH) (rxn08346)
   NADH + H+ + 2,5-diketo-D-gluconate → NAD + 5-Dehydrogluconate  (cytosol)
   Genes: peg.3485

16. 2,3-diketo-5-methylthio-1-phosphopentane degradation reaction (rxn10075)
   3 H2O + 2,3-diketo5-methylthio-1-phosphopentane → Phosphate + Formate + 7 H+ + 4-methylthio 2-oxobutyrate  (cytosol)
   Genes: unknown gene

17. 2,3-diketo-5-methylthio-1-phosphopentane degradation reaction (rxn08348)
   H2O + O2 + 2,3-diketo5-methylthio-1-phosphopentane → Phosphate + Formate + 3 H+ + 4-methylthio 2-oxobutyrate  (cytosol)
   Genes: unknown gene

18. N-acetylornithine deacetylase (rxn08968)
   H2O + 2-Acetamido-5-oxopentanoate → Acetate + L-Glutamate5-semialdehyde  (cytosol)
   Genes: peg.3877

19. Peptidoglycan subunit synthesis (rxn10076)
   Undecaprenyl-diphospho-N-acetylmuramoyl--N-acetylglucosamine-L-ala-D-glu-meso-2-6-diaminopimeloyl-D-ala-D-ala → Bactoprenyl diphosphate + PeptidoglycansubunitofEscherichiacoli  (cytosol)
   Genes: unknown gene

20. Biomass (rxn12829)
   45.5608 H2O + 45.7318 ATP + 0.00215 NAD + 5e-05 NADH + 0.0004 NADPH + 0.00013 NADP + 6e-06 CoA + 1e-05 FAD + 0.001 AMP + 5e-05 Acetyl-CoA + 0.25 L-Glutamate + 0.003 UDP-glucose + 0.582 Glycine + 0.488 L-Alanine + 0.203 GTP + 0.326 L-Lysine + 0.229 L-Aspartate + 0.281 L-Arginine + 0.126 CTP + 0.25 L-Glutamine + 0.205 L-Serine + 0.146 L-Methionine + 0.136 UTP + 0.054 L-Tryptophan + 0.176 L-Phenylalanine + 0.131 L-Tyrosine + 3e-06 Succinyl-CoA + 0.087 L-Cysteine + 0.428 L-Leucine + 0.0247 dATP + 0.035 Putrescine + 0.09 L-Histidine + 0.21 L-Proline + 0.229 L-Asparagine + 0.154 Glycogen + 0.402 L-Valine + 0.241 L-Threonine + 0.0254 dGTP + 0.007 Spermidine + 0.276 L-Isoleucine + 0.05 5-Methyltetrahydrofolate + 0.0254 dCTP + 0.0247 TTP + 0.000129 Cardiolipin (Ecoli) + 0.0084 lipopolysaccharide (Ecoli) + 0.001935 Phosphatidylethanolamine (Ecoli) + 0.0276 PeptidoglycansubunitofEscherichiacoli + 0.000464 Phospatidylglycerol (Ecoli) + 5.2e-05 phosphatidylserine (Ecoli) → 45.5608 ADP + 45.5628 Phosphate + 0.7302 PPi + 45.5603 H+ + Biomass  (cytosol)
   Genes: unknown gene

21. ECA polymerization (Ecoli) (rxn10078)
   Undecaprenyl-diphospho N-acetylglucosamine-N-acetylmannosaminuronate-N-acetamido-4,6-dideoxy-D-galactose → Bactoprenyl diphosphate + Enterobacterial common antigen polysaccharide (Ecoli)  (cytosol)
   Genes: unknown gene

22. GDP-4-dehydro-6-deoxy-D-mannose epimerase (rxn08597)
   GDP-4-dehydro-D-rhamnose → GDP-4-oxo-L-fucose  (cytosol)
   Genes: peg.2028

23. GDP-4-oxo-L-fucose reductase (rxn08666)
   NADPH + H+ + GDP-4-oxo-L-fucose → NADP + GDP-L-fucose  (cytosol)
   Genes: peg.2028

24. Glycerophosphodiester phosphodiesterase (Glycerophosphoserine) (rxn08668), EC 3.1.4.46
   H2O + Glycerophosphoserine → L-Serine + Glycerol-3-phosphate  (cytosol)
   Genes: peg.2212

25. (L-seryl)adenylate synthase (rxn09245)
   ATP + L-Serine + 2 H+ ⇌ PPi + L-seryl-AMP  (cytosol)
   Genes: peg.586

26. Phosphatidylserine syntase (Ecoli) (rxn10111), EC 2.7.8.8
   L-Serine + CDP-diacylglycerol ⇌ CMP + phosphatidylserine (Ecoli)  (cytosol)
   Genes: peg.2556

27. Phosphatidylserine decarboxylase (Ecoli) (rxn10110), EC 4.1.1.65
   H+ + phosphatidylserine (Ecoli) → CO2 + Phosphatidylethanolamine (Ecoli)  (cytosol)
   Genes: peg.4073

28. ethanolamine phosphotransferase (rxn10077), EC 2.7.8.1
   CMP + Phosphatidylethanolamine (Ecoli) ⇌ CDPethanolamine + 1,2-Diacyl-sn-glycerol  (cytosol)
   Genes: unknown gene

29. Lipopolysaccharide synthesis (Ecoli) (rxn10088)
   2 UDP-glucose + 2 CDPethanolamine + 3 CMP-KDO + kdo2-lipid a + 3 ADP-L-glycero-D-manno-heptose → 3 ADP + 2 UDP + 3 CMP + 10 H+ + 2 CDP + lipopolysaccharide (Ecoli)  (cytosol)
   Genes: (peg.3556) or (peg.3557) or (peg.3558) or (peg.3562) or (peg.3563) or (peg.3567)

30. Phosphlipase A (phosphatidylethanolamine) (rxn10081)
   H2O + Phosphatidylethanolamine (Ecoli) → H+ + 0.36 Palmitate + 0.02 Myristic acid + 0.07 hexadecenoate + 0.5 octadecenoate + 0.05 tetradecenoate + acyl-glycerophosphoethanolamine  (cytosol)
   Genes: peg.3746

31. acyl-[acyl-carrier-protein] synthetase  (n-C16:0) (rxn08016), EC 6.2.1.20
   ATP + H+ + Palmitate + ACP → PPi + AMP + Palmitoyl-ACP  (cytosol)
   Genes: peg.2789

32. Phosphatidic acid synthase (Ecoli) (rxn10109)
   Glycerol-3-phosphate + 0.04 Myristoyl-ACP + Octadecenoyl-ACP + 0.14 Hexadecenoyl-ACP + 0.72 Palmitoyl-ACP + 0.1 Tetradecenoyl-ACP → 1,2-diacyl-sn-glycerol 3-phosphate + 2 ACP  (cytosol)
   Genes: (peg.2965) or (peg.3951)

33. acyl-[acyl-carrier-protein] synthetase (n-C14:0) (rxn08014), EC 6.2.1.20
   ATP + H+ + Myristic acid + ACP → PPi + AMP + Myristoyl-ACP  (cytosol)
   Genes: peg.2789

34. Endotoxin Synthesis (myristoyl transferase) (rxn08418)
   Myristoyl-ACP + KDO(2)-lipid IV(A) with palmitoleoyl → ACP + cold adapted KDO(2)-lipid (A)  (cytosol)
   Genes: peg.1839

35. acyl-[acyl-carrier-protein] synthetase  (n-C14:1) (rxn08015), EC 6.2.1.20
   ATP + H+ + ACP + tetradecenoate → PPi + AMP + Tetradecenoyl-ACP  (cytosol)
   Genes: peg.2789

36. acyl-[acyl-carrier-protein] synthetase  (n-C16:1) (rxn08017), EC 6.2.1.20
   ATP + H+ + ACP + hexadecenoate → PPi + AMP + Hexadecenoyl-ACP  (cytosol)
   Genes: peg.2789

37. Endotoxin Synthesis (palmitoleoyl ACP) (rxn08417)
   kdo2-lipid iva + Hexadecenoyl-ACP → ACP + KDO(2)-lipid IV(A) with palmitoleoyl  (cytosol)
   Genes: peg.2351

38. acyl-[acyl-carrier-protein] synthetase  (n-C18:1) (rxn08018), EC 6.2.1.20
   ATP + H+ + ACP + octadecenoate → PPi + AMP + Octadecenoyl-ACP  (cytosol)
   Genes: peg.2789

39. Fatty acid oxidation (n-C16:0) (rxn10104)
   7 H2O + ATP + 7 NAD + 8 CoA + 7 FAD + Palmitate → 7 NADH + PPi + AMP + 8 Acetyl-CoA + 6 H+ + 7 FADH2  (cytosol)
   Genes: (peg.216) or (peg.1788) or (peg.3771) or (peg.3772)

40. Spermidine acetyltransferase (N8) (rxn09265), EC 2.3.1.57
   Acetyl-CoA + Spermidine → CoA + H+ + N8-Acetylspermidine  (cytosol)
   Genes: peg.1570

41. dTDP-4-amino-4,6-dideoxy-D-glucose acetyltransferase (rxn09289)
   Acetyl-CoA + dTDP-4-amino-4,6-dideoxy-D-glucose → CoA + H+ + dTDP-4-acetamido-4,6-dideoxy-D-galactose  (cytosol)
   Genes: peg.3719

42. Acetaldehyde dehydrogenase (rxn10139)
   2 NADH + Acetyl-CoA + 2 H+ ⇌ 2 NAD + CoA + Ethanol  (cytosol)
   Genes: peg.1228

43. Fatty acid oxidation (tetradecanoate) (rxn10105)
   6 H2O + ATP + 6 NAD + 7 CoA + 6 FAD + Myristic acid → 6 NADH + PPi + AMP + 7 Acetyl-CoA + 5 H+ + 6 FADH2  (cytosol)
   Genes: (peg.216) or (peg.1788) or (peg.3771) or (peg.3772)

44. Lysophospholipase L (acyl-glycerophosphoethanolamine) (rxn10083)
   H2O + acyl-glycerophosphoethanolamine → H+ + 0.36 Palmitate + Glycerophosphoethanolamine + 0.02 Myristic acid + 0.07 hexadecenoate + 0.5 octadecenoate + 0.05 tetradecenoate  (cytosol)
   Genes: peg.3752

45. Lysophospholipase L (acyl transfer to phosphatidylglycerol) (rxn10085)
   acyl-glycerophosphoethanolamine + Phospatidylglycerol (Ecoli) → Glycerophosphoethanolamine + acyl phosphatidylglycerol  (cytosol)
   Genes: peg.3752

46. glycerol-3-phosphate dehydrogenase (menaquinone-8) (rxn08557), EC 1.1.99.5
   Glycerol-3-phosphate + Menaquinone 8 → Glycerone-phosphate + Menaquinol 8  (cytosol)
   Genes: (peg.2215) or (peg.2216) or (peg.2214)

47. fumarate reductase (rxn08527), EC 1.3.99.1
   Fumarate + Menaquinol 8 → Succinate + Menaquinone 8  (cytosol)
   Genes: (peg.4064) or (peg.4065) or (peg.4066) or (peg.4067)

48. Glycolate oxidase (rxn08656)
   Glycolate + Menaquinone 8 → Glyoxalate + Menaquinol 8  (cytosol)
   Genes: (peg.2928) or (peg.2929)

49. Dimethyl sulfoxide reductase (Menaquinol 8) (rxn08354)
   DMSO + Menaquinol 8 → H2O + Methyl sulfide + Menaquinone 8  (cytosol)
   Genes: (peg.879) or (peg.880) or (peg.881)

50. Malate dehydrogenase (menaquinone 8 as acceptor) (rxn08901), EC 1.1.99.16
   L-Malate + Menaquinone 8 → Oxaloacetate + Menaquinol 8  (cytosol)
   Genes: peg.2184

51. Trimethylamine N-oxide reductase (menaquinol 8) (rxn09313)
   H+ + (CH3)3NO + Menaquinol 8 → H2O + (CH3)3N + Menaquinone 8  (cytosol)
   Genes: (peg.879) or (peg.880) or (peg.881)

52. L-aspartate oxidase (rxn08167)
   L-Aspartate + Menaquinone 8 → H+ + Iminoaspartate + Menaquinol 8  (cytosol)
   Genes: unknown gene

53. L-Lactate dehydrogenase (menaquinone) (rxn08793), EC 1.1.2.3
   L-Lactate + Menaquinone 8 → Pyruvate + Menaquinol 8  (cytosol)
   Genes: unknown gene

54. NADH dehydrogenase (menaquinone-8 & 0 protons) (rxn08971), EC 1.6.5.3
   NADH + H+ + Menaquinone 8 → NAD + Menaquinol 8  (cytosol)
   Genes: unknown gene

55. dihydroorotic acid (menaquinone-8) (rxn08336), EC 1.3.3.1
   S-Dihydroorotate + Menaquinone 8 → Orotate + Menaquinol 8  (cytosol)
   Genes: peg.930

56. sn-Glycero-3-phospho-1-inositol glycerophosphohydrolase (rxn00889), EC 3.1.4.44
   H2O + sn-glycero-3-Phospho-1-inositol → Glycerol-3-phosphate + L-Inositol  (cytosol)
   Genes: peg.2212

57. Phospholipase A (phosphatidylcholine) (rxn10079)
   H2O + Lecithin → H+ + 0.36 Palmitate + 0.02 Myristic acid + 0.07 hexadecenoate + 0.5 octadecenoate + 0.05 tetradecenoate + acyl-glycerophosphocholine  (cytosol)
   Genes: peg.3746

58. Lysophospholipase L (acyl-glycerophosphocholinel) (rxn10084)
   H2O + acyl-glycerophosphocholine → H+ + 0.36 Palmitate + Glycerophosphocholine + 0.02 Myristic acid + 0.07 hexadecenoate + 0.5 octadecenoate + 0.05 tetradecenoate  (cytosol)
   Genes: peg.3752

59. Lysophospholipase L (acyl transfer to phosphatidylglycerol) (rxn10086)
   acyl-glycerophosphocholine + Phospatidylglycerol (Ecoli) → Glycerophosphocholine + acyl phosphatidylglycerol  (cytosol)
   Genes: peg.3752

60. UDP-N-acetyl-D-mannosaminuronic acid transferase (rxn08045)
   Undecaprenyl diphospho N-acetyl-glucosamine + UDP-N-acetyl-D-mannosaminouronate → UDP + Undecaprenyl-diphospho-N-acetylglucosamine-N-acetylmannosaminuronate  (cytosol)
   Genes: peg.3723

61. citrate hydro-lyase (rxn00973), EC 4.2.1.3
   Citrate ⇌ Isocitrate  (cytosol)
   Genes: (peg.118) or (peg.1263)

62. Citrate oxaloacetate-lyase ((pro-3S)-CH2COO- -->acetate) (rxn00265), EC 4.1.3.6
   Citrate → Acetate + Oxaloacetate  (cytosol)
   Genes: (peg.616) or (peg.617) or (peg.618)

63. biotin synthase (ala-L producing) (rxn10089)
   L-Cysteine + Dethiobiotin ⇌ L-Alanine + 2 H+ + BIOT  (cytosol)
   Genes: peg.761

64. alanine transaminase (rxn08103)
   Pyridoxal phosphate + L-Alanine → Pyruvate + Pyridoxamine phosphate  (cytosol)
   Genes: peg.2521

65. Biotin sulfoxide reductase (rxn08178)
   NADH + H+ + d-biotin d-sulfoxide → H2O + NAD + BIOT  (cytosol)
   Genes: peg.3483

66. Cobinamide adenyltransferase (rxn10090)
   H2O + ATP + Cobinamide ⇌ Phosphate + PPi + Adenosyl cobinamide  (cytosol)
   Genes: unknown gene

67. cob(I)alamin adenosyltransferase (rxn10091), EC 2.5.1.17
   H2O + ATP + Cbl ⇌ Phosphate + PPi + Calomide  (cytosol)
   Genes: unknown gene

68. 2C-methyl-D-erythritol 2,4 cyclodiphosphate dehydratase (rxn10092)
   2 H+ + 2-C-methyl-D-erythritol2-4-cyclodiphosphate → H2O + 1-Hydroxy-2-methyl-2-butenyl 4-diphosphate  (cytosol)
   Genes: peg.2485

69. protoporphyrinogen oxidase (aerobic) (rxn09179), EC 1.3.3.4
   1.5 O2 + ProtoporphyrinogenIX → 3 H2O + Protoporphyrin  (cytosol)
   Genes: peg.3776

70. uroporphyrinogen methyltransferase (rxn09557), EC 2.1.1.107
   2 S-Adenosyl-L-methionine + UroporphyrinogenIII → 2 S-Adenosyl-homocysteine + 4 H+ + Sirohydrochlorin  (cytosol)
   Genes: (peg.3303) or (peg.3728)

71. sirohydrochlorin dehydrogenase (NAD) (rxn10006)
   NAD + 2 H+ + Sirohydrochlorin → NADH + Sirochlorin  (cytosol)
   Genes: peg.3303

72. sirohydrochlorin ferrochetalase (rxn10007)
   Fe2+ + Sirochlorin → 3 H+ + Siroheme  (cytosol)
   Genes: peg.3303

73. O-Succinylbenzoyl-CoA 1,4-dihydroxy-2-naphthoate-lyase (rxn02898), EC 4.1.3.36
   Succinylbenzoyl-CoA → CoA + 1-4-Dihydroxy-2-naphthoate  (cytosol)
   Genes: peg.2236

74. 1,4-dihydroxy-2-naphthoate octaprenyltransferase (rxn10093)
   1-4-Dihydroxy-2-naphthoate + Farnesylfarnesylgeraniol → CO2 + PPi + H+ + 2-Demethylmenaquinone 8  (cytosol)
   Genes: peg.3849

75. Glycolate oxidase (rxn08657)
   Glycolate + 2-Demethylmenaquinone 8 → Glyoxalate + 2-Demethylmenaquinol 8  (cytosol)
   Genes: (peg.2928) or (peg.2929)

76. fumarate reductase (rxn08528), EC 1.3.99.1
   Fumarate + 2-Demethylmenaquinol 8 → Succinate + 2-Demethylmenaquinone 8  (cytosol)
   Genes: (peg.4064) or (peg.4065) or (peg.4066) or (peg.4067)

77. S-adenosylmethione:2-demethylmenaquinone methyltransferase (rxn10094)
   S-Adenosyl-L-methionine + 2-Demethylmenaquinone 8 → S-Adenosyl-homocysteine + H+ + Menaquinone 8  (cytosol)
   Genes: peg.3848

78. NADH dehydrogenase (demethylmenaquinone-8 & 0 protons) (rxn08976), EC 1.6.5.3
   NADH + H+ + 2-Demethylmenaquinone 8 → NAD + 2-Demethylmenaquinol 8  (cytosol)
   Genes: unknown gene

79. Dimethyl sulfoxide reductase (Demethylmenaquinol 8) (rxn08356)
   DMSO + 2-Demethylmenaquinol 8 → H2O + Methyl sulfide + 2-Demethylmenaquinone 8  (cytosol)
   Genes: (peg.879) or (peg.880) or (peg.881)

80. Trimethylamine N-oxide reductase (demethylmenaquinol 8) (rxn09315)
   H+ + (CH3)3NO + 2-Demethylmenaquinol 8 → H2O + (CH3)3N + 2-Demethylmenaquinone 8  (cytosol)
   Genes: (peg.879) or (peg.880) or (peg.881)

81. L-aspartate oxidase (rxn08166)
   L-Aspartate + Ubiquinone-8 → H+ + Iminoaspartate + Ubiquinol-8  (cytosol)
   Genes: unknown gene

82. 4-amino-2-methyl-5-phosphomethylpyrimidine synthetase (rxn10095)
   H2O + AIR → 2 Formate + 5 H+ + 4-Amino-5-phosphomethyl-2-methylpyrimidine  (cytosol)
   Genes: peg.3907

83. 2-Octaprenylphenol hydroxylase (rxn09044)
   0.5 O2 + 2-Octaprenylphenol → 2-Octaprenyl-6-hydroxyphenol  (cytosol)
   Genes: peg.3762

84. 2-Octaprenyl-3-methyl-6-methoxy-1,4-benzoquinol hydroxylase (rxn09040)
   0.5 O2 + 2-Octaprenyl3-methyl-6-methoxy- 1,4-benzoquinol → 2-Octaprenyl-3-methyl-5-hydroxy-6-methoxy-1,4-benzoquinol  (cytosol)
   Genes: peg.663

85. 2-octaprenyl-6-methoxyphenol hydroxylase (rxn09042)
   0.5 O2 + 2-Octaprenyl-6-methoxyphenol → 2-Octaprenyl-6-methoxy-1,4-benzoquinol  (cytosol)
   Genes: peg.2859

86. 1-Deoxy-D-xylulose kinase (rxn08380), EC 2.7.1.-
   ATP + 1-Deoxy-D-xylulose → ADP + 1-deoxy-D-xylulose5-phosphate  (cytosol)
   Genes: peg.3498

87. Pyridoxine 5'-phosphate synthase (rxn09072)
   NAD + 4-(Phosphonooxy)-threonine + 1-deoxy-D-xylulose5-phosphate → 2 H2O + NADH + Phosphate + CO2 + 2 H+ + Pyridoxine phosphate  (cytosol)
   Genes: (peg.53) or (peg.2534)

88. thiazole phosphate synthesis (rxn09310)
   ATP + L-Tyrosine + L-Cysteine + 1-deoxy-D-xylulose5-phosphate → H2O + CO2 + PPi + AMP + L-Alanine + 4-Methyl-5--2-phosphoethyl-thiazole + 4-Hydroxy-benzylalcohol  (cytosol)
   Genes: (peg.420) or (peg.2500) or (peg.3902) or (peg.3903) or (peg.3905) or (peg.3904)

89. Adenosine 3',5'-bisphosphate 3'(2')-phosphohydrolase (rxn00137), EC 3.1.3.7
   H2O + Adenosine 3-5-bisphosphate → Phosphate + AMP + H+  (cytosol)
   Genes: unknown gene

90. Sulfate adenyltransferase (rxn09240), EC 2.7.7.4
   H2O + ATP + GTP + Sulfate → Phosphate + PPi + GDP + APS  (cytosol)
   Genes: (peg.2707) or (peg.2708)

91. L-Histidinol:NAD+ oxidoreductase (rxn00859), EC 1.1.1.23
   H2O + 2 NAD + L-Histidinol → 2 NADH + 3 H+ + L-Histidine  (cytosol)
   Genes: peg.1995

92. Fatty acid biosynthesis (n-C14:0) (rxn10097)
   12 NADPH + 17 H+ + Acetoacetyl-ACP + 5 Malonyl-acyl-carrierprotein- → 6 H2O + 12 NADP + 5 CO2 + Myristoyl-ACP + 5 ACP  (cytosol)
   Genes: (peg.180) or (peg.939) or (peg.1276) or (peg.1078) or (peg.1080) or (peg.2297)

93. Fatty acid biosynthesis (n-C12:0) (rxn10098)
   10 NADPH + 14 H+ + Acetoacetyl-ACP + 4 Malonyl-acyl-carrierprotein- → 5 H2O + 10 NADP + 4 CO2 + Dodecanoyl-ACP + 4 ACP  (cytosol)
   Genes: (peg.180) or (peg.939) or (peg.1276) or (peg.1078) or (peg.1080) or (peg.2297)

94. 3-hydroxy-myristoyl-ACP synthesis (rxn10100)
   NADPH + 2 H+ + Dodecanoyl-ACP + Malonyl-acyl-carrierprotein- → NADP + CO2 + HMA + ACP  (cytosol)
   Genes: (peg.1078) or (peg.1080) or (peg.2297)

95. Fatty acid biosynthesis (n-C16:0) (rxn10099)
   14 NADPH + 20 H+ + Acetoacetyl-ACP + 6 Malonyl-acyl-carrierprotein- → 7 H2O + 14 NADP + 6 CO2 + 6 ACP + Palmitoyl-ACP  (cytosol)
   Genes: (peg.180) or (peg.939) or (peg.1276) or (peg.1078) or (peg.1080) or (peg.2297)

96. Fatty acid biosynthesis (n-C18:1) (rxn10101)
   15 NADPH + 22 H+ + Acetoacetyl-ACP + 7 Malonyl-acyl-carrierprotein- → 8 H2O + 15 NADP + 7 CO2 + 7 ACP + Octadecenoyl-ACP  (cytosol)
   Genes: (peg.180) or (peg.939) or (peg.1276) or (peg.1078) or (peg.1080) or (peg.2297)

97. Fatty acid biosynthesis (n-C14:1) (rxn10102)
   11 NADPH + 16 H+ + Acetoacetyl-ACP + 5 Malonyl-acyl-carrierprotein- → 6 H2O + 11 NADP + 5 CO2 + 5 ACP + Tetradecenoyl-ACP  (cytosol)
   Genes: (peg.180) or (peg.939) or (peg.1276) or (peg.1078) or (peg.2297)

98. Fatty acid biosynthesis (n-C16:1) (rxn10103)
   13 NADPH + 19 H+ + Acetoacetyl-ACP + 6 Malonyl-acyl-carrierprotein- → 7 H2O + 13 NADP + 6 CO2 + 6 ACP + Hexadecenoyl-ACP  (cytosol)
   Genes: (peg.180) or (peg.939) or (peg.1276) or (peg.1078) or (peg.2297)

99. Fatty acid oxidation (octadecanoate) (rxn10106)
   8 H2O + ATP + 8 NAD + 9 CoA + 8 FAD + ocdca → 8 NADH + PPi + AMP + 9 Acetyl-CoA + 7 H+ + 8 FADH2  (cytosol)
   Genes: (peg.216) or (peg.1788) or (peg.3771) or (peg.3772)

100. Phosphatidylglycerol phosphate phosphatase (Ecoli) (rxn10107), EC 3.1.3.27
   H2O + Phosphatidylglycerophosphate → Phosphate + H+ + Phospatidylglycerol (Ecoli)  (cytosol)
   Genes: (peg.415) or (peg.1265)

101. Phospholipase A (phosphatidylglycerol) (rxn10080)
   H2O + Phospatidylglycerol (Ecoli) → H+ + 0.36 Palmitate + 0.02 Myristic acid + 0.07 hexadecenoate + 0.5 octadecenoate + 0.05 tetradecenoate + acyl-glycerophosphoglycerol  (cytosol)
   Genes: peg.3746

102. Lysophospholipase L (acyl-glycerophosphoglycerol) (rxn10082)
   H2O + acyl-glycerophosphoglycerol → H+ + 0.36 Palmitate + Glycerophosphoglycerol + 0.02 Myristic acid + 0.07 hexadecenoate + 0.5 octadecenoate + 0.05 tetradecenoate  (cytosol)
   Genes: peg.3752

103. Glycerophosphodiester phosphodiesterase (Glycerophosphoglycerol) (rxn08669), EC 3.1.4.46
   H2O + Glycerophosphoglycerol → Glycerol-3-phosphate + Glycerol  (cytosol)
   Genes: peg.2212

104. Cardiolipin Synthase (E.coli) (rxn10096)
   2 Phospatidylglycerol (Ecoli) ⇌ Glycerol + Cardiolipin (Ecoli)  (cytosol)
   Genes: peg.1236

105. Lysophospholipase L (acyl transfer to phosphatidylglycerol) (rxn10087)
   acyl-glycerophosphoglycerol + Phospatidylglycerol (Ecoli) → Glycerophosphoglycerol + acyl phosphatidylglycerol  (cytosol)
   Genes: peg.3752

106. 4,5-dihydroxy-2,3-pentanedione cyclization (spontaneous) (rxn08340)
   4-5-dihydroxy-2-3-pentanedione → H2O + H+ + 4-hydroxy-5-methyl-3-2H-furanone  (cytosol)
   Genes: unknown gene

107. O-Succinyl-L-homoserine succinate-lyase (adding cysteine) (rxn01816), EC 2.5.1.48
   L-Cysteine + O-Succinyl-L-homoserine → Succinate + H+ + Cystathionine  (cytosol)
   Genes: peg.3858

108. Cystathionine L-homocysteine-lyase (deaminating) (rxn00950), EC 4.4.1.8
   H2O + Cystathionine → NH3 + Pyruvate + Homocysteine  (cytosol)
   Genes: (peg.1608) or (peg.2956)

109. Allantoin amidohydrolase (rxn01748), EC 3.5.2.5
   H2O + (S)(+)-Allantoin_C4H6N4O3 → H+ + Allantoate  (cytosol)
   Genes: peg.508

110. Cyanate aminohydrolase (rxn08277), EC 4.2.1.104
   3 H+ + H2CO3 + Cyanate → 2 CO2 + NH3  (cytosol)
   Genes: peg.337

111. adentylate kinase (ITP) (rxn08067), EC 2.7.4.3
   AMP + ITP ⇌ ADP + IDP  (cytosol)
   Genes: peg.470

112. adentylate kinase (GTP) (rxn08066)
   AMP + GTP ⇌ ADP + GDP  (cytosol)
   Genes: peg.470

113. Gp4G hydrolase (rxn08667)
   H2O + GppppG → 2 GDP  (cytosol)
   Genes: peg.50

114. Ap5A hydrolase (rxn08137), EC 3.6.1.61
   H2O + Bis(5'-adenosyl) pentaphosphate → ATP + ADP  (cytosol)
   Genes: peg.50

115. Nucleoside triphosphate tripolyhydrolase (rxn09016), EC 3.1.5.1
   H2O + GTP → H+ + Guanosine + Triphosphate  (cytosol)
   Genes: peg.161

116. Nucleoside triphosphate pyrophosphorylase (datp) (rxn09013), EC 3.6.1.-
   H2O + dATP → PPi + dAMP  (cytosol)
   Genes: peg.2737

117. Nucleoside triphosphate pyrophosphorylase (dttp) (rxn09014), EC 3.6.1.-
   H2O + TTP → PPi + dTMP  (cytosol)
   Genes: peg.2737

118. L-Lactate dehydrogenase (ubiquinone) (rxn08792), EC 1.1.2.3
   L-Lactate + Ubiquinone-8 → Pyruvate + Ubiquinol-8  (cytosol)
   Genes: unknown gene

119. crotonobetainyl-CoA: carnitine CoA transferase (rxn08257)
   Carnitine + crotonobetainyl-CoA ⇌ crotonobetaine + Carnitinyl-CoA  (cytosol)
   Genes: peg.39

120. succinate dehyrdogenase (rxn10126)
   FADH2 + Ubiquinone-8 ⇌ FAD + Ubiquinol-8  (cytosol)
   Genes: (peg.713) or (peg.714) or (peg.715) or (peg.716)

121. S-adenosyl-L-methionine:(E)-prop-1-ene-1,2,3-tricarboxylate (rxn04016), EC 2.1.1.144
   S-Adenosyl-L-methionine + trans-Aconitate → S-Adenosyl-homocysteine + (E)-3-(Methoxycarbonyl)pent-2-enedioate  (cytosol)
   Genes: peg.1506

122. Maltodextrin phosphorylase (maltopentaose) (rxn08941)
   Phosphate + H+ + Maltopentaose ⇌ Glucose-1-phosphate + Maltotetraose  (cytosol)
   Genes: peg.3352

123. Maltodextrin phosphorylase (maltohexaose) (rxn08942)
   Phosphate + H+ + Maltohexaose ⇌ Glucose-1-phosphate + Maltopentaose  (cytosol)
   Genes: peg.3352

124. Maltodextrin phosphorylase (maltoheptaose) (rxn08943)
   Phosphate + H+ + Maltoheptaose ⇌ Glucose-1-phosphate + Maltohexaose  (cytosol)
   Genes: peg.3352

125. Amylomaltase (maltohexaose) (rxn08129), EC 2.4.1.25
   Maltose + Maltohexaose → D-Glucose + Maltoheptaose  (cytosol)
   Genes: peg.3351

126. Maltodextrin glucosidase (maltoheptaose) (rxn08936)
   H2O + Maltoheptaose → D-Glucose + Maltohexaose  (cytosol)
   Genes: peg.400

127. Maltodextrin glucosidase (maltohexaose) (rxn08935)
   H2O + Maltohexaose → D-Glucose + Maltopentaose  (cytosol)
   Genes: peg.400

128. Maltodextrin glucosidase (maltopentaose) (rxn08934)
   H2O + Maltopentaose → D-Glucose + Maltotetraose  (cytosol)
   Genes: peg.400

129. Maltodextrin glucosidase (maltotetraose) (rxn08933)
   H2O + Maltotetraose → D-Glucose + Amylotriose  (cytosol)
   Genes: peg.400

130. 2-Oxoglutarate carboxy-lyase (rxn00442), EC 4.1.1.71
   2-Oxoglutarate + TPP + H+ → CO2 + Succinatesemialdehyde-thiamindiphosphateanion  (cytosol)
   Genes: peg.2238

131. 2-succinyl-6-hydroxy-2,4-cyclohexadiene 1-carboxylate synthase (rxn03398), EC 4.1.3.-
   Isochorismate + Succinatesemialdehyde-thiamindiphosphateanion → Pyruvate + TPP + SHCHC  (cytosol)
   Genes: peg.2238

132. glycogen synthase (ADPGlc) (rxn08615), EC 2.4.1.21
   ADPglucose + glycogen(n-1) → ADP + Glycogen  (cytosol)
   Genes: peg.3363

133. cpd00155 phosphorylase (rxn05740), EC 2.4.1.1
   Phosphate + H+ + Glycogen → Glucose-1-phosphate + glycogen(n-1)  (cytosol)
   Genes: (peg.3352) or (peg.3362)